One subsystem of Model Exported from COBRA Toolbox (emilpaulitz/PCM), a genome-scale metabolic model of an organism or community that the file does not name: 7 reactions and 5 genes.

- 10-Formyltetrahydrofolate + 5-amino-1-(5-phospho-D-ribosyl)imidazole-4-carboxamide + 11.551 prot_G00480 => 5,6,7,8-Tetrahydrofolate + 5-Formamidoimidazole-4-carboxamide ribotide in the chloroplast. AICAR transformylase (EC 2.1.2.3), encoded by ATIshikawa_2G34210. Rhea 22192, 22193; KEGG R04560; MetaNetX MNXR190625.
- Adenosine 5-triphosphate + Glycine + 5-phospho-beta-D-ribosylaminium + 1.85925 prot_G00235 => Adenosine 5-diphosphate + Orthophosphate + H+, proton + 5-phosphoribosylglycineamide in the chloroplast. PRAM_GAR lygase (EC 6.3.4.13), encoded by ATIshikawa_1G18750. Rhea 17453, 17454; KEGG R04144; MetaNetX MNXR188698.
- 10-Formyltetrahydrofolate + 5-phosphoribosylglycineamide + 0.187062 prot_G00135 => H+, proton + 5,6,7,8-Tetrahydrofolate + 5-phosphoribosyl-formylglycinamide in the chloroplast. MTHF_nfgar formyltransferase (EC 2.1.2.2), encoded by ATIshikawa_1G38010. Rhea 15053, 15054; KEGG R04325; MetaNetX MNXR165700.
- H2O, water + Adenosine 5-triphosphate + Glutamine + 5-phosphoribosyl-formylglycinamide + 0.44695 prot_standard => Adenosine 5-diphosphate + Orthophosphate + Glutamate + H+, proton + 5-phosphoribosyl-N-formyl glycineamidine in the chloroplast. FGAM_L-glutamate amido-ligase (EC 6.3.5.3), no gene assigned. Rhea 17129, 17130; KEGG R04463; MetaNetX MNXR165854.
- Adenosine 5-triphosphate + 5-phosphoribosyl-N-formyl glycineamidine + 2.38015 prot_G00701 => Adenosine 5-diphosphate + Orthophosphate + H+, proton + 5-Aminoimidazole ribonucleotide in the chloroplast. 2-Formamido-5-phospo-ribosyl acetamide cyclo-ligase (EC 6.3.3.1), encoded by ATIshikawa_3G50240. Rhea 23032, 23033; KEGG R04208; MetaNetX MNXR108734.
- 5-Aminoimidazole ribonucleotide + CO2, carbon dioxide + 0.209697 prot_G00443 => H+, proton + 5-amino-1-(5-phosphonato-D-ribosyl)imidazolium-4-carboxylate in the chloroplast. PIMCAR carboxy-lyase (EC 4.1.1.21), encoded by ATIshikawa_2G36900. Rhea 10792, 10793; KEGG R04209; MetaNetX MNXR108735.
- Adenosine 5-triphosphate + Aspartate + 5-amino-1-(5-phosphonato-D-ribosyl)imidazolium-4-carboxylate + 0.44695 prot_standard => Adenosine 5-diphosphate + Orthophosphate + 2 H+, proton + (2S)-2-[5-amino-1-(5-O-phosphonato-beta-D-ribosyl)imidazole-4-carboxamido]succinate in the chloroplast. SAICAR synthetase (EC 6.3.2.6), no gene assigned. Rhea 22628, 22629; KEGG R04591; MetaNetX MNXR192576.

Genes: ATIshikawa_2G34210, ATIshikawa_3G50240, ATIshikawa_1G38010, ATIshikawa_2G36900, ATIshikawa_1G18750

Subsystem: IMP synthesis